MegaModel for ASV00257;seqs=100570;samples=517 from 1 members (ModelSEED/MicrobiomeNotebooks): Respiration
Organism: an organism or community that the file does not name
3 reactions.
The model file names no subsystems; reactions are grouped by the subsystem or pathway that their identifiers have in BiGG, VMH, KEGG or MetaCyc, so a group may be only a fragment of its pathway.

1. ATP synthase (four protons for one ATP), periplasmatic (ATPS4pp)
   ADP [cytosol] + 4 H+ [periplasm] + phosphate [cytosol] → ATP [cytosol] + H2O [cytosol] + 3 H+ [cytosol]

2. hydrogen:ferredoxin oxidoreductase (HYD4), EC 1.12.7.2
   Reduced ferredoxin → Oxidized ferredoxin + Hydrogen  (cytosol)

3. NADH dehydrogenase (ubiquinone-8 & 3.5 protons), periplasmatic (NADH6pp)
   4.5 H+ [cytosol] + NADH [cytosol] + Ubiquinone-8 [cytosol] → 3.5 H+ [periplasm] + NAD+ [cytosol] + Ubiquinol-8 [cytosol]